2-Oxocarboxylic acid metabolism - Pectobacterium cacticida
KEGG pathway pcac01210
Organism: Pectobacterium cacticida (Prokaryotes > Bacteria > Enterobacteria > Pectobacterium)
Projected from a reference pathway through KEGG orthologs, so not all of it need apply to this organism.
Class: Pathway map

2-Oxocarboxylic acids, also called 2-oxo acids and alpha-keto acids, are the most elementary set of metabolites that includes pyruvate (2-oxopropanoate), 2-oxobutanoate, oxaloacetate (2-oxosuccinate) and 2-oxoglutarate. This diagram illustrates the architecture of chain extension and modification reaction modules for 2-oxocarboxylic acids. The chain extension module RM001 is a tricarboxylic pathway where acetyl-CoA derived carbon is used to extend the chain length by one. The chain modification modules RM002 (including RM032) and RM033, together with a reductive amination step (RC00006 or RC00036), generate basic and branched-chain amino acids, respectively. The modification module RM030 is used in the biosynthesis of glucosinolates, a class of plant secondary metabolites, for conversion to oxime followed by addition of thio-glucose moiety. Furthermore, the chain extension from 2-oxoadipate to 2-oxosuberate is followed by coenzyme B biosynthesis in methonogenic archaea.

Valine/isoleucine biosynthesis, pyruvate => valine / 2-oxobutanoate => isoleucine (module M00019, complete in this genome):
(1) Pyruvate => (S)-2-Acetolactate. (S)-2-Acetolactate + CO2 <=> 2 Pyruvate (R00226, EC 2.2.1.6). Catalysed by acetolactate synthase I/II/III large subunit: ilvG (OI450_01740), alsS (OI450_03480), ilvI (OI450_15030), ilvB (OI450_15150), OI450_16405; acetolactate synthase I/III small subunit: ilvN (OI450_15025), ilvN (OI450_15155); acetolactate synthase II small subunit: ilvM (OI450_01745).
(2) (S)-2-Acetolactate <=> 3-Hydroxy-3-methyl-2-oxobutanoic acid (R05071, EC 1.1.1.86). Catalysed by ketol-acid reductoisomerase: ilvC (OI450_01795).
(3) 3-Hydroxy-3-methyl-2-oxobutanoic acid => (R)-2,3-Dihydroxy-3-methylbutanoate. (R)-2,3-Dihydroxy-3-methylbutanoate + NADP+ <=> 3-Hydroxy-3-methyl-2-oxobutanoic acid + NADPH + H+ (R04440, EC 1.1.1.86). Catalysed by ketol-acid reductoisomerase: ilvC.
* Alternative to steps 2-3: (S)-2-Acetolactate => (R)-2,3-Dihydroxy-3-methylbutanoate. (R)-2,3-Dihydroxy-3-methylbutanoate + NADP+ <=> (S)-2-Acetolactate + NADPH + H+ (R04439, EC 1.1.1.86). Catalysed by ketol-acid reductoisomerase: ilvC.
(4) (R)-2,3-Dihydroxy-3-methylbutanoate => 3-Methyl-2-oxobutanoic acid. (R)-2,3-Dihydroxy-3-methylbutanoate <=> 3-Methyl-2-oxobutanoic acid + H2O (R04441, EC 4.2.1.9). Catalysed by dihydroxy-acid dehydratase: ilvD (OI450_01755).
(5) 3-Methyl-2-oxobutanoic acid <=> L-Valine. L-Valine + 2-Oxoglutarate <=> 3-Methyl-2-oxobutanoic acid + L-Glutamate (R01214, EC 2.6.1.42). Catalysed by branched-chain amino acid aminotransferase: OI450_01750.
(6) New starting compound: 2-Oxobutanoate => (S)-2-Aceto-2-hydroxybutanoate. Pyruvate + 2-Oxobutanoate <=> (S)-2-Aceto-2-hydroxybutanoate + CO2 (R08648, EC 2.2.1.6). Catalysed by acetolactate synthase I/II/III large subunit: ilvG, alsS, ilvI, ilvB, OI450_16405; acetolactate synthase I/III small subunit: ilvN; acetolactate synthase II small subunit: ilvM.
(7) (S)-2-Aceto-2-hydroxybutanoate <=> (R)-3-Hydroxy-3-methyl-2-oxopentanoate (R05069, EC 1.1.1.86). Catalysed by ketol-acid reductoisomerase: ilvC.
(8) (R)-3-Hydroxy-3-methyl-2-oxopentanoate => (R)-2,3-Dihydroxy-3-methylpentanoate. (R)-2,3-Dihydroxy-3-methylpentanoate + NADP+ <=> (R)-3-Hydroxy-3-methyl-2-oxopentanoate + NADPH + H+ (R05068, EC 1.1.1.86). Catalysed by ketol-acid reductoisomerase: ilvC.
(9) (R)-2,3-Dihydroxy-3-methylpentanoate => (S)-3-Methyl-2-oxopentanoic acid. (R)-2,3-Dihydroxy-3-methylpentanoate <=> (S)-3-Methyl-2-oxopentanoic acid + H2O (R05070, EC 4.2.1.9). Catalysed by dihydroxy-acid dehydratase: ilvD.
(10) (S)-3-Methyl-2-oxopentanoic acid <=> L-Isoleucine. L-Isoleucine + 2-Oxoglutarate <=> (S)-3-Methyl-2-oxopentanoic acid + L-Glutamate (R02199, EC 2.6.1.42). Catalysed by branched-chain amino acid aminotransferase: OI450_01750.

Citrate cycle, first carbon oxidation, oxaloacetate => 2-oxoglutarate (module M00010, complete in this genome):
(1) Oxaloacetate + Acetyl-CoA => Citrate. Citrate + CoA <=> Acetyl-CoA + H2O + Oxaloacetate (R00351, EC 2.3.3.1). Catalysed by citrate synthase: OI450_12410, OI450_17035.
(2) Citrate => Isocitrate. Citrate <=> cis-Aconitate + H2O (R01325, EC 4.2.1.3). Catalysed by aconitate hydratase: acnA (OI450_08605); aconitate hydratase 2 / 2-methylisocitrate dehydratase: acnB (OI450_14800). Then: Isocitrate <=> cis-Aconitate + H2O (R01900, EC 4.2.1.3). Catalysed by aconitate hydratase: acnA; aconitate hydratase 2 / 2-methylisocitrate dehydratase: acnB. Alternatively: Citrate <=> Isocitrate (R01324, EC 4.2.1.3). Catalysed by aconitate hydratase: acnA; aconitate hydratase 2 / 2-methylisocitrate dehydratase: acnB.
(3) Isocitrate => 2-Oxoglutarate. Isocitrate + NADP+ <=> Oxalosuccinate + NADPH + H+ (R01899, EC 1.1.1.42). Catalysed by isocitrate dehydrogenase: icd (OI450_10230). Then: Oxalosuccinate <=> 2-Oxoglutarate + CO2 (R00268, EC 1.1.1.42). Catalysed by isocitrate dehydrogenase: icd. Alternatively: Isocitrate + NADP+ <=> 2-Oxoglutarate + CO2 + NADPH + H+ (R00267, EC 1.1.1.42). Catalysed by isocitrate dehydrogenase: icd.

Ornithine biosynthesis, glutamate => ornithine (module M00028, complete in this genome):
(1) L-Glutamate => N-Acetyl-L-glutamate. Acetyl-CoA + L-Glutamate <=> CoA + N-Acetyl-L-glutamate (R00259, EC 2.3.1.1). Catalysed by amino-acid N-acetyltransferase: argA (OI450_03995).
(2) N-Acetyl-L-glutamate => N-Acetyl-L-glutamate 5-phosphate. ATP + N-Acetyl-L-glutamate <=> ADP + N-Acetyl-L-glutamate 5-phosphate (R02649, EC 2.7.2.8). Catalysed by acetylglutamate kinase: argB (OI450_02230).
(3) N-Acetyl-L-glutamate 5-phosphate => N-Acetyl-L-glutamate 5-semialdehyde. N-Acetyl-L-glutamate 5-semialdehyde + Orthophosphate + NADP+ <=> N-Acetyl-L-glutamate 5-phosphate + NADPH + H+ (R03443, EC 1.2.1.38). Catalysed by N-acetyl-gamma-glutamyl-phosphate reductase: argC (OI450_02225).
(4) N-Acetyl-L-glutamate 5-semialdehyde => N-Acetylornithine. N-Acetylornithine + 2-Oxoglutarate <=> N-Acetyl-L-glutamate 5-semialdehyde + L-Glutamate (R02283, EC 2.6.1.11). Catalysed by acetylornithine/N-succinyldiaminopimelate aminotransferase: OI450_16815.
(5) N-Acetylornithine => L-Ornithine. N-Acetylornithine + H2O <=> Acetate + L-Ornithine (R00669, EC 3.5.1.16). Catalysed by acetylornithine deacetylase: argE (OI450_02220), OI450_08145, argE (OI450_16675).

Leucine biosynthesis, 2-oxoisovalerate => 2-oxoisocaproate (module M00432, complete in this genome):
(1) 3-Methyl-2-oxobutanoic acid + Acetyl-CoA => alpha-Isopropylmalate. alpha-Isopropylmalate + CoA <=> Acetyl-CoA + 3-Methyl-2-oxobutanoic acid + H2O (R01213, EC 2.3.3.13). Catalysed by 2-isopropylmalate synthase: leuA (OI450_15040).
(2) alpha-Isopropylmalate => (2R,3S)-3-Isopropylmalate. alpha-Isopropylmalate <=> 2-Isopropylmaleate + H2O (R03968, EC 4.2.1.33). Catalysed by 3-isopropylmalate/(R)-2-methylmalate dehydratase large subunit: leuC (OI450_15050); 3-isopropylmalate/(R)-2-methylmalate dehydratase small subunit: OI450_12280, leuD (OI450_15055). Then: (2R,3S)-3-Isopropylmalate <=> 2-Isopropylmaleate + H2O (R04001, EC 4.2.1.33). Catalysed by 3-isopropylmalate/(R)-2-methylmalate dehydratase large subunit: leuC; 3-isopropylmalate/(R)-2-methylmalate dehydratase small subunit: OI450_12280, leuD.
(3) (2R,3S)-3-Isopropylmalate => 4-Methyl-2-oxopentanoate. (2R,3S)-3-Isopropylmalate + NAD+ <=> (2S)-2-Isopropyl-3-oxosuccinate + NADH + H+ (R04426, EC 1.1.1.85). Catalysed by 3-isopropylmalate dehydrogenase: leuB (OI450_12290), leuB (OI450_15045). Then: 4-Methyl-2-oxopentanoate + CO2 <=> (2S)-2-Isopropyl-3-oxosuccinate (R01652). Non-enzymatic.

Pyruvate oxidation, pyruvate => acetyl-CoA (module M00307, complete in this genome):
(1) Pyruvate + Thiamin diphosphate => 2-(alpha-Hydroxyethyl)thiamine diphosphate. Pyruvate + Thiamin diphosphate <=> 2-(alpha-Hydroxyethyl)thiamine diphosphate + CO2 (R00014, EC 1.2.4.1, 2.2.1.6). Catalysed by pyruvate dehydrogenase E1 component: aceE (OI450_14850); acetolactate synthase I/II/III large subunit: ilvG, alsS, ilvI, ilvB, OI450_16405; acetolactate synthase I/III small subunit: ilvN; acetolactate synthase II small subunit: ilvM.
(2) 2-(alpha-Hydroxyethyl)thiamine diphosphate + Enzyme N6-(lipoyl)lysine <=> [Dihydrolipoyllysine-residue acetyltransferase] S-acetyldihydrolipoyllysine + Thiamin diphosphate (R03270, EC 1.2.4.1). Catalysed by pyruvate dehydrogenase E1 component: aceE.
(3) [Dihydrolipoyllysine-residue acetyltransferase] S-acetyldihydrolipoyllysine => Acetyl-CoA + Enzyme N6-(dihydrolipoyl)lysine. Acetyl-CoA + Enzyme N6-(dihydrolipoyl)lysine <=> CoA + [Dihydrolipoyllysine-residue acetyltransferase] S-acetyldihydrolipoyllysine (R02569, EC 2.3.1.12). Catalysed by pyruvate dehydrogenase E2 component (dihydrolipoyllysine-residue acetyltransferase): aceF (OI450_14845).
* Alternative to steps 1-3: Pyruvate => Acetyl-CoA. Pyruvate + CoA + NAD+ <=> Acetyl-CoA + CO2 + NADH + H+ (R00209, EC 1.2.1.104). Catalysed by pyruvate dehydrogenase E1 component: aceE; dihydrolipoyl dehydrogenase: lpdA (OI450_14840); pyruvate dehydrogenase E2 component (dihydrolipoyllysine-residue acetyltransferase): aceF. Alternatively: 2 Reduced ferredoxin + Acetyl-CoA + CO2 + 2 H+ <=> 2 Oxidized ferredoxin + Pyruvate + CoA (R01196, EC 1.2.7.1). Catalysed by pyruvate-ferredoxin/flavodoxin oxidoreductase: nifJ (OI450_02840), nifJ (OI450_10540). Alternatively: Pyruvate + CoA + Oxidized flavodoxin <=> Acetyl-CoA + CO2 + Reduced flavodoxin (R10866, EC 1.2.8.1). Catalysed by pyruvate-ferredoxin/flavodoxin oxidoreductase: nifJ.
(4) Enzyme N6-(dihydrolipoyl)lysine => Enzyme N6-(lipoyl)lysine. Enzyme N6-(dihydrolipoyl)lysine + NAD+ <=> Enzyme N6-(lipoyl)lysine + NADH + H+ (R07618, EC 1.8.1.4). Catalysed by dihydrolipoyl dehydrogenase: lpdA.

Ectoine biosynthesis, aspartate => ectoine (module M00033, partly present):
(1) L-Aspartate => 4-Phospho-L-aspartate. ATP + L-Aspartate <=> ADP + 4-Phospho-L-aspartate (R00480, EC 2.7.2.4). Catalysed by aspartate kinase: lysC (OI450_16550).
(2) 4-Phospho-L-aspartate => L-Aspartate 4-semialdehyde. L-Aspartate 4-semialdehyde + Orthophosphate + NADP+ <=> 4-Phospho-L-aspartate + NADPH + H+ (R02291, EC 1.2.1.11). Catalysed by aspartate-semialdehyde dehydrogenase: asd (OI450_17390).
(3) L-Aspartate 4-semialdehyde => L-2,4-Diaminobutanoate. L-Glutamate + L-Aspartate 4-semialdehyde <=> 2-Oxoglutarate + L-2,4-Diaminobutanoate (R06977, EC 2.6.1.76). Catalysed by diaminobutyrate-2-oxoglutarate transaminase: OI450_09435.
(4) L-2,4-Diaminobutanoate => N(gamma)-Acetyldiaminobutyrate. Reaction R06978. No gene is listed for this step.
(5) N(gamma)-Acetyldiaminobutyrate => Ectoine. Reaction R06979. No gene is listed for this step.

Isoleucine biosynthesis, pyruvate => 2-oxobutanoate (module M00535, partly present):
(1) Pyruvate => (R)-2-Methylmalate. Reaction R07399. No gene is listed for this step.
(2) (R)-2-Methylmalate => 2-Methylmaleate. (R)-2-Methylmalate <=> 2-Methylmaleate + H2O (R03896, EC 4.2.1.35). Catalysed by 3-isopropylmalate/(R)-2-methylmalate dehydratase large subunit: leuC; 3-isopropylmalate/(R)-2-methylmalate dehydratase small subunit: OI450_12280, leuD.
(3) 2-Methylmaleate => D-erythro-3-Methylmalate. 2-Methylmaleate + H2O <=> D-erythro-3-Methylmalate (R03898, EC 4.2.1.35). Catalysed by 3-isopropylmalate/(R)-2-methylmalate dehydratase large subunit: leuC; 3-isopropylmalate/(R)-2-methylmalate dehydratase small subunit: OI450_12280, leuD.
(4) D-erythro-3-Methylmalate => 2-Oxobutanoate. 2-Oxobutanoate + CO2 + NADH + H+ <=> D-erythro-3-Methylmalate + NAD+ (R00994, EC 1.1.1.85). Catalysed by 3-isopropylmalate dehydrogenase: leuB.

Further reactions:
* 2-Oxoglutarate <=> L-Glutamate. L-Alanine + 2-Oxoglutarate <=> Pyruvate + L-Glutamate (R00258, EC 2.6.1.2). Catalysed by alanine-synthesizing transaminase: OI450_11870.
* Links 2-Oxoglutarate + L-Phenylalanine and L-Glutamate + Phenylpyruvate. L-Phenylalanine + 2-Oxoglutarate <=> Phenylpyruvate + L-Glutamate (R00694, EC 2.6.1.1). Catalysed by aspartate aminotransferase: OI450_14075, OI450_17865; aspartate aminotransferase: OI450_07795.
* Links 2-Oxoglutarate + L-Tyrosine and L-Glutamate + 3-(4-Hydroxyphenyl)pyruvate. L-Tyrosine + 2-Oxoglutarate <=> 3-(4-Hydroxyphenyl)pyruvate + L-Glutamate (R00734, EC 2.6.1.1). Catalysed by aspartate aminotransferase: OI450_14075, OI450_17865; aspartate aminotransferase: OI450_07795.
* 2-Oxoglutarate => Succinyl-CoA. 2-Oxoglutarate + CoA + NAD+ <=> Succinyl-CoA + CO2 + NADH + H+ (R08549, EC 1.2.1.105). Catalysed by 2-oxoglutarate dehydrogenase E1 component: sucA (OI450_12380); dihydrolipoyl dehydrogenase: lpdA; 2-oxoglutarate dehydrogenase E2 component (dihydrolipoamide succinyltransferase): odhB (OI450_12375).
* 2-Oxoadipate => Glutaryl-CoA. 2-Oxoadipate + CoA + NAD+ <=> Glutaryl-CoA + CO2 + NADH + H+ (R01933, EC 1.2.1.-). Catalysed by dihydrolipoyl dehydrogenase: lpdA; 2-oxoglutarate dehydrogenase E2 component (dihydrolipoamide succinyltransferase): odhB.
* (S)-2-Acetolactate => (R)-Acetoin. (S)-2-Acetolactate <=> (R)-Acetoin + CO2 (R02948, EC 4.1.1.5). Catalysed by acetolactate decarboxylase: budA (OI450_03475).
* 3-Methyl-2-oxobutanoic acid => 2-Methylpropanoyl-CoA. 3-Methyl-2-oxobutanoic acid + CoA + NAD+ <=> 2-Methylpropanoyl-CoA + CO2 + NADH + H+ (R01210, EC 1.2.1.25). Catalysed by dihydrolipoyl dehydrogenase: lpdA.
* 2-Oxobutanoate <=> (S)-2-Aminobutanoate. (S)-2-Aminobutanoate + 2-Oxoglutarate <=> 2-Oxobutanoate + L-Glutamate (R10991, EC 2.6.1.42). Catalysed by branched-chain amino acid aminotransferase: OI450_01750.
* (S)-3-Methyl-2-oxopentanoic acid => (S)-2-Methylbutanoyl-CoA. (S)-3-Methyl-2-oxopentanoic acid + CoA + NAD+ <=> (S)-2-Methylbutanoyl-CoA + CO2 + NADH + H+ (R03171, EC 1.2.1.25). Catalysed by dihydrolipoyl dehydrogenase: lpdA.
* Oxaloacetate <=> L-Aspartate. L-Aspartate + 2-Oxoglutarate <=> Oxaloacetate + L-Glutamate (R00355, EC 2.6.1.1). Catalysed by aspartate aminotransferase: OI450_14075, OI450_17865; aspartate aminotransferase: OI450_07795.
* alpha-Isopropylmalate => (2R,3S)-3-Isopropylmalate. (2R,3S)-3-Isopropylmalate <=> alpha-Isopropylmalate (R10170, EC 4.2.1.33). Catalysed by 3-isopropylmalate/(R)-2-methylmalate dehydratase large subunit: leuC; 3-isopropylmalate/(R)-2-methylmalate dehydratase small subunit: OI450_12280, leuD.
* (2R,3S)-3-Isopropylmalate => 4-Methyl-2-oxopentanoate. (2R,3S)-3-Isopropylmalate + NAD+ <=> 4-Methyl-2-oxopentanoate + CO2 + NADH + H+ (R10052, EC 1.1.1.85). Catalysed by 3-isopropylmalate dehydrogenase: leuB.
* 4-Methyl-2-oxopentanoate <=> L-Leucine. L-Leucine + 2-Oxoglutarate <=> 4-Methyl-2-oxopentanoate + L-Glutamate (R01090, EC 2.6.1.42). Catalysed by branched-chain amino acid aminotransferase: OI450_01750.
* 4-Methyl-2-oxopentanoate => 3-Methylbutanoyl-CoA. 4-Methyl-2-oxopentanoate + CoA + NAD+ <=> 3-Methylbutanoyl-CoA + CO2 + NADH + H+ (R01651, EC 1.2.1.25). Catalysed by dihydrolipoyl dehydrogenase: lpdA.
* 2-(2'-Methylthio)ethylmalic acid <=> 3-(2'-Methylthio)ethylmalic acid (R08620, EC 4.2.1.170). Catalysed by 3-isopropylmalate/(R)-2-methylmalate dehydratase large subunit: leuC.
* Links 2-Oxo-5-methylthiopentanoic acid and Homomethionine. 2-Oxo-5-methylthiopentanoic acid + L-Amino acid <=> Homomethionine + 2-Oxo acid (R08622, EC 2.6.1.-). Catalysed by branched-chain amino acid aminotransferase: OI450_01750.
* 2-(3'-Methylthio)propylmalic acid <=> 3-(3'-Methylthio)propylmalic acid (R08624, EC 4.2.1.170). Catalysed by 3-isopropylmalate/(R)-2-methylmalate dehydratase large subunit: leuC.
* Links 2-Oxo-6-methylthiohexanoic acid and Dihomomethionine. 2-Oxo-6-methylthiohexanoic acid + L-Amino acid <=> Dihomomethionine + 2-Oxo acid (R08626, EC 2.6.1.-). Catalysed by branched-chain amino acid aminotransferase: OI450_01750.
* 2-(4'-Methylthio)butylmalic acid <=> 3-(4'-Methylthio)butylmalic acid (R08628, EC 4.2.1.170). Catalysed by 3-isopropylmalate/(R)-2-methylmalate dehydratase large subunit: leuC.
* 2-(5'-Methylthio)pentylmalic acid <=> 3-(5'-Methylthio)pentylmalic acid (R08634, EC 4.2.1.170). Catalysed by 3-isopropylmalate/(R)-2-methylmalate dehydratase large subunit: leuC.
* 2-(6'-Methylthio)hexylmalic acid <=> 3-(6'-Methylthio)hexylmalic acid (R08641, EC 4.2.1.170). Catalysed by 3-isopropylmalate/(R)-2-methylmalate dehydratase large subunit: leuC.
* 2-(7'-Methylthio)heptylmalic acid <=> 3-(7'-Methylthio)heptylmalic acid (R08645, EC 4.2.1.170). Catalysed by 3-isopropylmalate/(R)-2-methylmalate dehydratase large subunit: leuC.

Modules complete in this genome:
* Valine/isoleucine biosynthesis, pyruvate => valine / 2-oxobutanoate => isoleucine (M00019)
* Ornithine biosynthesis, glutamate => ornithine (M00028)
* Citrate cycle, first carbon oxidation, oxaloacetate => 2-oxoglutarate (M00010)
* Citrate cycle, second carbon oxidation, 2-oxoglutarate => oxaloacetate (M00011)
* Leucine biosynthesis, 2-oxoisovalerate => 2-oxoisocaproate (M00432)
* Pyruvate oxidation, pyruvate => acetyl-CoA (M00307)

Related pathways:
* Citrate cycle (TCA cycle); Arginine biosynthesis; Alanine, aspartate and glutamate metabolism; Glycine, serine and threonine metabolism; Cysteine and methionine metabolism; Valine, leucine and isoleucine biosynthesis; Lysine biosynthesis; Lysine degradation; Pyruvate metabolism; Propanoate metabolism; Methane metabolism
